One subsystem of AGORA 1.03 Listeria monocytogenes FSL R2-561, a genome-scale metabolic model of Listeria monocytogenes FSL R2-561: 8 reactions and 5 genes.

reaction | equation | compartment | EC | gene rule | PMID
acetyl-CoA C-acyltransferase (butanoyl-CoA) (r) | Acetyl-CoA + Butanoyl-CoA <=> 3-Oxohexanoyl-CoA + CoA | cytosol | 2.3.1.16, 2.3.1.9 | (393126.8.peg.1491 or 393126.8.peg.1492) or (393126.8.peg.1491 or 393126.8.peg.1492) | -
acetyl-CoA C-acyltransferase (hexanoyl-CoA) (r) | Acetyl-CoA + Hexanoyl-CoA (n-C6:0CoA) <=> 3-Oxooctanoyl-CoA + CoA | cytosol | 2.3.1.9 | 393126.8.peg.1491 or 393126.8.peg.1492 | -
acetyl-CoA C-acyltransferase (octanoyl-CoA) (r) | Acetyl-CoA + Octanoyl-CoA (n-C8:0CoA) <=> 3-Oxodecanoyl-CoA + CoA | cytosol | 2.3.1.16, 2.3.1.9 | 393126.8.peg.1491 or 393126.8.peg.1492 | -
acetyl-CoA C-acyltransferase (decanoyl-CoA) (r) | Acetyl-CoA + Decanoyl-CoA (n-C10:0CoA) <=> 3-Oxododecanoyl-CoA + CoA | cytosol | 2.3.1.9 | 393126.8.peg.1491 or 393126.8.peg.1492 | -
acetyl-CoA C-acyltransferase (dodecanoyl-CoA) (r) | Acetyl-CoA + Dodecanoyl-CoA (n-C12:0CoA) <=> 3-Oxotetradecanoyl-CoA + CoA | cytosol | 2.3.1.16, 2.3.1.9 | 393126.8.peg.1491 or 393126.8.peg.1492 | -
acetyl-CoA C-acyltransferase (tetradecanoyl-CoA) (r) | Acetyl-CoA + Tetradecanoyl-CoA (n-C14:0CoA) <=> 3-oxopalmitoyl-CoA(4-) + CoA | cytosol | 2.3.1.155, 2.3.1.16, 2.3.1.9 | 393126.8.peg.1491 or 393126.8.peg.1492 | -
Acetyl Coenzyme A Acp Transacylase | acyl carrier protein + Acetyl-CoA <=> Acetyl-ACP + CoA | cytosol | 2.3.1.-, 2.3.1.179, 2.3.1.180 | 393126.8.peg.2291 and 393126.8.peg.2290 | -
Malonyl Coenzyme A-Acp Transacylase | acyl carrier protein + Malonyl-CoA <=> CoA + Malonyl-[acyl-carrier protein] | cytosol | 2.3.1.-, 2.3.1.0, 2.3.1.39 | 393126.8.peg.1894 | -

Subsystem: Fatty acid oxidation